A KEGG organism pathway
Organism: Marivivens sp. LCG002 (Prokaryotes > Bacteria > Alphaproteobacteria > Marivivens)
Projected from a reference pathway through KEGG orthologs, so not all of it need apply to this organism.

Reactions:
  1D-myo-Inositol 3-phosphate => myo-Inositol. 1D-myo-Inositol 3-phosphate + H2O <=> myo-Inositol + Orthophosphate (R01187, EC 3.1.3.25). Catalysed by myo-inositol-1(or 4)-monophosphatase: QQG91_10270, QQG91_13510.
  Inositol 1-phosphate => myo-Inositol. Inositol 1-phosphate + H2O <=> myo-Inositol + Orthophosphate (R01185, EC 3.1.3.25). Catalysed by myo-inositol-1(or 4)-monophosphatase: QQG91_10270, QQG91_13510.
  myo-Inositol <=> 2,4,6/3,5-Pentahydroxycyclohexanone. myo-Inositol + NAD+ <=> 2,4,6/3,5-Pentahydroxycyclohexanone + NADH + H+ (R01183, EC 1.1.1.18). Catalysed by myo-inositol 2-dehydrogenase / D-chiro-inositol 1-dehydrogenase: iolG (QQG91_14890).
  2,4,6/3,5-Pentahydroxycyclohexanone <=> 3D-3,5/4-Trihydroxycyclohexane-1,2-dione. 2,4,6/3,5-Pentahydroxycyclohexanone <=> 3D-3,5/4-Trihydroxycyclohexane-1,2-dione + H2O (R02782, EC 4.2.1.44). Catalysed by inosose dehydratase: QQG91_03030, iolE (QQG91_14905).
  3D-3,5/4-Trihydroxycyclohexane-1,2-dione => 5-Deoxy-D-glucuronate. 3D-3,5/4-Trihydroxycyclohexane-1,2-dione + H2O <=> 5-Deoxy-D-glucuronate (R08603, EC 3.7.1.22). Catalysed by 3D-(3,5/4)-trihydroxycyclohexane-1,2-dione acylhydrolase (decyclizing): iolD (QQG91_14900).
  5-Deoxy-D-glucuronate <=> 2-Deoxy-5-keto-D-gluconic acid (R08503, EC 5.3.1.30). Catalysed by 5-deoxy-glucuronate isomerase: QQG91_03015, iolB (QQG91_14915).
  2-Deoxy-5-keto-D-gluconic acid => 2-Deoxy-5-keto-D-gluconic acid 6-phosphate. 2-Deoxy-5-keto-D-gluconic acid + ATP <=> 2-Deoxy-5-keto-D-gluconic acid 6-phosphate + ADP (R05661, EC 2.7.1.92). Catalysed by 5-dehydro-2-deoxygluconokinase: iolC (QQG91_03020), iolC (QQG91_14895).
  3-Oxopropanoate => Acetyl-CoA. 3-Oxopropanoate + CoA + NAD+ <=> Acetyl-CoA + CO2 + NADH + H+ (R00705, EC 1.2.1.18, 1.2.1.27). Catalysed by malonate-semialdehyde dehydrogenase (acetylating) / methylmalonate-semialdehyde dehydrogenase: QQG91_05100.
  3-Oxopropanoate => Acetyl-CoA. 3-Oxopropanoate + CoA + NADP+ <=> Acetyl-CoA + CO2 + NADPH + H+ (R00706, EC 1.2.1.18). Catalysed by malonate-semialdehyde dehydrogenase (acetylating) / methylmalonate-semialdehyde dehydrogenase: QQG91_05100.
  Glycerone phosphate => D-Glyceraldehyde 3-phosphate. D-Glyceraldehyde 3-phosphate <=> Glycerone phosphate (R01015, EC 5.3.1.1). Catalysed by triosephosphate isomerase (TIM): tpiA (QQG91_04895).
  myo-Inositol 4-phosphate => myo-Inositol. myo-Inositol 4-phosphate + H2O <=> myo-Inositol + Orthophosphate (R01186, EC 3.1.3.25). Catalysed by myo-inositol-1(or 4)-monophosphatase: QQG91_10270, QQG91_13510.
  1D-chiro-Inositol <=> 1-Keto-D-chiro-inositol. 1D-chiro-Inositol + NAD+ <=> 1-Keto-D-chiro-inositol + NADH + H+ (R09951, EC 1.1.1.369). Catalysed by myo-inositol 2-dehydrogenase / D-chiro-inositol 1-dehydrogenase: iolG.
  1-Keto-D-chiro-inositol <=> 2,4,6/3,5-Pentahydroxycyclohexanone (R09952, EC 5.3.99.11). Catalysed by 2-keto-myo-inositol isomerase: QQG91_14870.

This pathway is Inositol phosphate metabolism - Marivivens sp. LCG002.
KEGG pathway malc00562
Class: Metabolism > Carbohydrate metabolism
